One subsystem of AGORA2 Streptococcus pneumoniae R6, a genome-scale metabolic model of Streptococcus pneumoniae R6, version 2.01: 19 reactions and 7 genes.

1. Amylomaltase (maltotriose), EC 2.4.1.25
   Maltose + maltotriose → D-glucose + Maltotetraose  (cytosol)
   Genes: spr1917

2. beta-glucosidase (methyl-alpha-D-glucoside), EC 3.2.1.21
   H2O + alpha-Methyl-D-glucoside ⇌ D-glucose + methanol  (cytosol)
   Genes: spr0244 or spr1833

3. beta-glucosidase, EC 3.2.1.21
   H2O + beta-Methylglucoside ⇌ D-glucose + methanol  (cytosol)
   Genes: spr1833 or spr0244

4. Amylomaltase (maltotetraose), EC 2.4.1.25
   Maltose + Maltotetraose → D-glucose + maltopentaose  (cytosol)
   Genes: spr1917

5. Amylomaltase (maltopentaose), EC 2.4.1.25
   Maltose + maltopentaose → D-glucose + Maltohexaose  (cytosol)
   Genes: spr1917

6. Amylomaltase (maltohexaose), EC 2.4.1.25
   Maltose + Maltohexaose → D-glucose + maltoheptaose  (cytosol)
   Genes: spr1917

7. Maltodextrin phosphorylase (maltoheptaose), EC 2.4.1.1
   maltoheptaose + phosphate ⇌ D-Glucose 1-phosphate + Maltohexaose  (cytosol)
   Genes: spr1916

8. Maltodextrin phosphorylase (maltopentaose), EC 2.4.1.1
   maltopentaose + phosphate ⇌ D-Glucose 1-phosphate + Maltotetraose  (cytosol)
   Genes: spr1916

9. Maltodextrin phosphorylase (maltohexaose), EC 2.4.1.1
   Maltohexaose + phosphate ⇌ D-Glucose 1-phosphate + maltopentaose  (cytosol)
   Genes: spr1916

10. Alpha-Amylase, Extracellular (Glygn2 -> Glygn4)
   glycogen, structure 2 (glycogenin-1,6-{7[1,4-Glc], 4[1,4-Glc]}) + 8 H2O → 8 D-glucose + glycogen, structure 4 (glycogenin-1,6-{2[1,4-Glc], [1,4-Glc]})  (extracellular space)

11. Oligo-1, 6-Glucosidase (Glygn4 -> Glygn5), Extracellular
   glycogen, structure 4 (glycogenin-1,6-{2[1,4-Glc], [1,4-Glc]}) + H2O → D-glucose + glycogen, structure 5 (glycogenin-2[1,4-Glc])  (extracellular space)

12. Glucoamylase, Extracellular (Glygn5 -> Malt)
   glycogen, structure 5 (glycogenin-2[1,4-Glc]) + H2O → Tyr-194 of apo-glycogenin protein (primer for glycogen synthesis) + Maltose  (extracellular space)

13. 1,4-beta-D-Glucan glucohydrolase, EC 3.2.1.21
   cellobiose + H2O → 2 D-glucose  (cytosol)
   Genes: spr0244 or spr1833

14. beta-fructofuranosidase, EC 3.2.1.26
   H2O + Sucrose 6-phosphate → D-Fructose + D-Glucose 6-phosphate  (cytosol)

15. glycogen synthase (ADPGlc), EC 2.4.1.21
   ADP alpha-D-glucoside(2-) → ADP + Glycogen + H+  (cytosol)
   Genes: spr1032

16. glycogen phosphorylase
   Glycogen + phosphate → D-Glucose 1-phosphate  (cytosol)
   Genes: spr1916

17. Alpha-Glucosidase, EC 3.2.1.20
   H2O + Maltose → 2 D-glucose  (cytosol)
   Genes: spr0284

18. maltose-6-phosphate hydrolase, EC 3.2.1.122
   H2O + Maltose 6-phosphate → D-Glucose 6-phosphate + D-glucose  (cytosol)

19. trehalose-6-phosphate hydrolase, EC 3.2.1.93
   H2O + alpha,alpha-Trehalose 6-phosphate → D-Glucose 6-phosphate + D-glucose  (cytosol)
   Genes: spr1698

Subsystem: Starch and sucrose metabolism